One subsystem of BiGGr 316407_41, a genome-scale metabolic model of Escherichia coli str. K-12 substr. W3110 (genome 316407.41): 208 reactions and 202 genes.
The model file names no subsystems; reactions are grouped by the subsystem or pathway that their identifiers have in BiGG, VMH, KEGG or MetaCyc, so a group may be only a fragment of its pathway.

1. phosphopentomutase, EC 5.4.2, 5.4.2.2, 5.4.2.7
   alpha-D-ribose 1-phosphate(2-) <-> D-ribofuranose 5-phosphate(2-)  (cytosol)
   Genes: IHCJIIMH_04316
   Rhea 18793

2. ribose 5-phosphate phosphatase
   H2O + D-ribofuranose 5-phosphate(2-) -> phosphate + D-ribofuranose  (cytosol)
   Genes: IHCJIIMH_00730 or IHCJIIMH_02618 or IHCJIIMH_00581 or IHCJIIMH_02225 or IHCJIIMH_03492
   Rhea 29471

3. ribokinase, EC 2.7.1.15
   ATP(4-) + D-ribofuranose -> ADP(3-) + hydron + D-ribofuranose 5-phosphate(2-)  (cytosol)
   Genes: IHCJIIMH_03436
   Rhea 13697

4. Propionate kinase, EC 2.7.2.15
   ADP(3-) + propanoyl phosphate(2-) <-> ATP(4-) + propionate  (cytosol)
   Genes: IHCJIIMH_03019
   Rhea 23148

5. xylulokinase, EC 2.7.1.17
   ATP(4-) + D-xylulose -> ADP(3-) + hydron + D-xylulose 5-phosphate(2-)  (cytosol)
   Genes: IHCJIIMH_00060 or IHCJIIMH_03632
   Rhea 10964

6. galactokinase, EC 2.7.1.6
   ATP(4-) + alpha-D-galactose <-> ADP(3-) + alpha-D-galactose 1-phosphate(2-) + hydron  (cytosol)
   Genes: IHCJIIMH_00665
   Rhea 13553

7. UDPglucose--hexose-1-phosphate uridylyltransferase, EC 2.7.7.12
   alpha-D-galactose 1-phosphate(2-) + UDP-alpha-D-glucose(2-) <-> D-glucopyranose 1-phosphate(2-) + UDP-alpha-D-galactose(2-)  (cytosol)
   Genes: IHCJIIMH_00666

8. phosphoglucomutase, EC 5.4.2.2, 5.4.2.5, 5.4.2.8
   D-glucopyranose 1-phosphate(2-) <-> D-glucopyranose 6-phosphate(2-)  (cytosol)
   Genes: IHCJIIMH_02618 or IHCJIIMH_00595 or IHCJIIMH_01267

9. alpha,alpha-trehalose-phosphate synthase (UDP-forming), EC 2.4.1.15
   D-glucopyranose 6-phosphate(2-) + UDP-alpha-D-glucose(2-) -> hydron + alpha,alpha-trehalose 6-phosphate(2-) + UDP(3-)  (cytosol)
   Genes: IHCJIIMH_01824
   Rhea 18889

10. Cinnamate dioxygenase, EC 1.14.12.19
   trans-cinnamate + hydron + NADH(2-) + dioxygen -> (E)-3-[(5S,6R)-5,6-dihydroxycyclohexa-1,3-dienyl]acrylate + NAD(1-)  (cytosol)
   Genes: IHCJIIMH_02478 and IHCJIIMH_02474 and IHCJIIMH_02476 and IHCJIIMH_02475
   Rhea 25058

11. 2,3-dihydroxycinnamate dehydrogenase, EC 1.3.1.87
   (E)-3-[(5S,6R)-5,6-dihydroxycyclohexa-1,3-dienyl]acrylate + NAD(1-) -> trans-caffeate + hydron + NADH(2-)  (cytosol)
   Genes: IHCJIIMH_02477

12. 2,3-dihydroxycinnamate 1,2-dioxygenase, EC 1.13.11.16
   trans-caffeate + dioxygen -> hydron + 2-hydroxy-6-oxonona-2,4,7-trienedioate  (cytosol)
   Genes: GAP

13. lacaldehyde reductase (S-propane-1,2-diol forming), EC 1.1.1.77
   hydron + (S)-lactaldehyde + NADH(2-) <-> (S)-propane-1,2-diol + NAD(1-)  (cytosol)
   Genes: IHCJIIMH_02729
   Rhea 15933

14. aldehyde dehydrogenase (butanal, NAD)
   butanal + H2O + NAD(1-) -> butyrate + 2 hydron + NADH(2-)  (cytosol)
   Rhea 69088

15. Acetyl-CoA:butyrate-CoA transferase, EC 2.8.3.8
   acetyl-CoA(4-) + butyrate -> acetate + butyryl-CoA(4-)  (cytosol)
   Genes: IHCJIIMH_02149 and IHCJIIMH_02148
   Rhea 30071

16. alcohol dehydrogenase (glycerol), EC 1.1.1.21, 1.1.1.72
   D-glyceraldehyde + hydron + NADH(2-) <-> glycerol + NAD(1-)  (cytosol)
   Genes: IHCJIIMH_01401 or IHCJIIMH_01184
   Rhea 30027

17. glycerol kinase, EC 2.7.1.30
   ATP(4-) + glycerol -> ADP(3-) + sn-glycerol 3-phosphate(2-) + hydron  (cytosol)
   Genes: IHCJIIMH_03263
   Rhea 21644

18. glycerol-3-phosphatase, EC 3.1.3.2, 3.1.3.21
   sn-glycerol 3-phosphate(2-) + H2O -> glycerol + phosphate  (cytosol)
   Genes: IHCJIIMH_00730 or IHCJIIMH_00581
   Rhea 66372

19. Glycerol dehydrogenase, EC 1.1.1.6
   glycerol + NAD(1-) -> dihydroxyacetone + hydron + NADH(2-)  (cytosol)
   Genes: IHCJIIMH_03241
   Rhea 13769

20. Dihydroxyacetone phosphotransferase, EC 2.7.1.121
   dihydroxyacetone + phosphonatoenolpyruvate -> glycerone phosphate(2-) + pyruvate  (cytosol)
   Genes: IHCJIIMH_01140 and IHCJIIMH_01138 and IHCJIIMH_02349 and IHCJIIMH_02348 and IHCJIIMH_01139
   Rhea 18381

21. Rhamnulose-1-phosphate aldolase, EC 4.1.2.19
   L-rhamnulose 1-phosphate(2-) <-> glycerone phosphate(2-) + (S)-lactaldehyde  (cytosol)
   Genes: IHCJIIMH_03286
   Rhea 19689

22. Tagatose-bisphosphate aldolase, EC 4.1.2.40
   D-tagatofuranose 1,6-bisphosphate(4-) <-> glycerone phosphate(2-) + glyceraldehyde 3-phosphate(2-)  (cytosol)
   Genes: (IHCJIIMH_03033 and IHCJIIMH_03038) or (IHCJIIMH_02020 and IHCJIIMH_02021)

23. glycerol-3-phosphate dehydrogenase (NADP), EC 1.1.1.94
   sn-glycerol 3-phosphate(2-) + NADP(3-) <-> glycerone phosphate(2-) + hydron + NADPH(4-)  (cytosol)
   Genes: IHCJIIMH_03584
   Rhea 11096

24. L-fuculose 1-phosphate aldolase, EC 4.1.2.17
   L-fuculose 1-phosphate(2-) <-> glycerone phosphate(2-) + (S)-lactaldehyde  (cytosol)
   Genes: IHCJIIMH_02668 or IHCJIIMH_02730
   Rhea 12933

25. alkaline phosphatase, EC 3.1.3, 3.1.3.1, 3.1.3.2
   glycerone phosphate(2-) + H2O -> dihydroxyacetone + phosphate  (cytosol)
   Genes: IHCJIIMH_02618
   Rhea 51728

26. lactaldehyde dehydrogenase, EC 1.2.1.22
   H2O + (S)-lactaldehyde + NAD(1-) -> 2 hydron + (S)-lactate + NADH(2-)  (cytosol)
   Genes: IHCJIIMH_01337
   Rhea 14277

27. sorbitol-6-phosphate dehydrogenase, EC 1.1.1.140
   NAD(1-) + D-glucitol 6-phosphate(2-) <-> beta-D-fructofuranose 6-phosphate(2-) + hydron + NADH(2-)  (cytosol)
   Genes: IHCJIIMH_02634
   Rhea 19837

28. mannose-6-phosphate isomerase, EC 5.3.1.8
   alpha-D-mannose 6-phosphate(2-) <-> beta-D-fructofuranose 6-phosphate(2-)  (cytosol)
   Genes: IHCJIIMH_01538

29. mannitol-1-phosphate 5-dehydrogenase, EC 1.1.1.17
   D-mannitol 1-phosphate(2-) + NAD(1-) <-> beta-D-fructofuranose 6-phosphate(2-) + hydron + NADH(2-)  (cytosol)
   Genes: IHCJIIMH_03593
   Rhea 19661

30. D-fructose 6-phosphate phosphatase
   beta-D-fructofuranose 6-phosphate(2-) + H2O -> beta-D-fructofuranose + phosphate  (cytosol)
   Genes: IHCJIIMH_00730 or IHCJIIMH_03492 or IHCJIIMH_02618 or IHCJIIMH_02225 or IHCJIIMH_03364

31. xylose isomerase, EC 5.3.1.5
   D-glucopyranose <-> beta-D-fructofuranose  (cytosol)
   Genes: IHCJIIMH_03631

32. hexokinase (D-fructose:ATP), EC 2.7.1.1, 2.7.1.4
   ATP(4-) + beta-D-fructofuranose -> ADP(3-) + beta-D-fructofuranose 6-phosphate(2-) + hydron  (cytosol)
   Genes: IHCJIIMH_00303

33. Allulose 6-phosphate epimerase, EC 5.1.3, 5.1.3.-
   D-psicose 6-phosphate(2-) <-> beta-D-fructofuranose 6-phosphate(2-)  (cytosol)
   Genes: IHCJIIMH_04009

34. Galactitol-1-phosphate dehydrogenase, EC 1.1.1.251, 1.1.1.
   galactitol 1-phosphate(2-) + NAD(1-) <-> hydron + NADH(2-) + D-tagatopyranose 1-phosphate(2-)  (cytosol)
   Genes: IHCJIIMH_02014

35. Mannonate oxidoreductase, EC 1.1.1.57
   D-mannonate + NAD(1-) <-> D-fructofuranuronate + hydron + NADH(2-)  (cytosol)
   Genes: IHCJIIMH_01465

36. glucuronate isomerase (D-glucuronate), EC 5.3.1.12
   D-glucopyranuronate <-> D-fructofuranuronate  (cytosol)
   Genes: IHCJIIMH_02997
   Rhea 13049

37. tagaturonate reductase, EC 1.1.1.58
   D-altronate + NAD(1-) <-> hydron + NADH(2-) + D-tagaturonate  (cytosol)
   Genes: IHCJIIMH_01443
   Rhea 17813

38. 2-dehydro-L-gulonate reductase (NADH)
   2-dehydro-L-idonate + hydron + NADH(2-) -> L-idonate + NAD(1-)  (cytosol)
   Genes: IHCJIIMH_03645
   Rhea 27818

39. L-idonate 5-dehydrogenase, EC 1.1.1.264, 1.1.1.366
   5-dehydro-D-gluconate + hydron + NADH(2-) <-> L-idonate + NAD(1-)  (cytosol)
   Genes: IHCJIIMH_04193
   Rhea 21172

40. 2,3-dihydroxyphenylpropionate dehydrogenase, EC 1.3.1.87
   3-(cis-5,6-dihydroxycyclohexa-1,3-dienyl)propanoate + NAD(1-) -> 3-(2,3-dihydroxyphenyl)propanoate + hydron + NADH(2-)  (cytosol)
   Genes: IHCJIIMH_02477
   Rhea 25062

41. 2,3-dihydroxypheylpropionate 1,2-dioxygenase, EC 1.13.11.16
   3-(2,3-dihydroxyphenyl)propanoate + dioxygen -> hydron + 2-hydroxy-6-oxonona-2,4-dienedioate  (cytosol)
   Genes: GAP

42. 2,5-diketo-D-gluconate reductase (NADPH), EC 1.1.1, 1.1.1.215
   2,5-didehydro-D-gluconate + hydron + NADPH(4-) -> 5-dehydro-D-gluconate + NADP(3-)  (cytosol)
   Genes: IHCJIIMH_03645
   Rhea 27634

43. L-indonate 5-dehydrogenase (NADP), EC 1.1.1.264
   5-dehydro-D-gluconate + hydron + NADPH(4-) -> L-idonate + NADP(3-)  (cytosol)
   Genes: IHCJIIMH_04193
   Rhea 21176

44. aldehyde dehydrogenase (acetaldehyde, NADP), EC 1.2.1.-, 1.2.1.4, 1.2.1.5
   acetaldehyde + H2O + NADP(3-) -> acetate + 2 hydron + NADPH(4-)  (cytosol)
   Genes: IHCJIIMH_03605 or IHCJIIMH_02918 or IHCJIIMH_02912 or IHCJIIMH_00400 or IHCJIIMH_04195
   Rhea 25298

45. 2-dehydro-L-gulonate reductase (NADPH)
   2-dehydro-L-idonate + hydron + NADPH(4-) -> L-idonate + NADP(3-)  (cytosol)
   Genes: IHCJIIMH_03645
   Rhea 29839

46. gamma-glutamyl-gamma aminobutyric acid dehydrogenase, EC 1.2.1.-
   gamma-glutamyl-gamma-aminobutyraldehyde + H2O + NADP(3-) <-> 4-(L-gamma-glutamylamino)butanoate + 2 hydron + NADPH(4-)  (cytosol)
   Genes: IHCJIIMH_01250
   Rhea 28410

47. gamma-glutamyl-gamma-aminobutyric acid hydrolase, EC 3.5.1.94
   4-(L-gamma-glutamylamino)butanoate + H2O -> gamma-aminobutyric acid + L-glutamate(1-)  (cytosol)
   Genes: IHCJIIMH_01248
   Rhea 19737

48. gamma glutamyl putrescine synthase, EC 6.3.1.11
   ATP(4-) + L-glutamate(1-) + 1,4-butanediammonium -> ADP(3-) + gamma-L-glutamylputrescinium(1+) + hydron + phosphate  (cytosol)
   Genes: IHCJIIMH_01247
   Rhea 13633

49. gamma glutamyl putrescine oxidase
   gamma-L-glutamylputrescinium(1+) + H2O + dioxygen -> gamma-glutamyl-gamma-aminobutyraldehyde + hydrogen peroxide + ammonium  (cytosol)
   Genes: IHCJIIMH_01251
   Rhea 28414

50. Hydroxypyruvate reductase (NADPH), EC 1.1.1, 1.1.1.79, 1.1.1.81
   hydron + 3-hydroxypyruvate + NADPH(4-) -> D-glycerate + NADP(3-)  (cytosol)
   Genes: IHCJIIMH_00941 or IHCJIIMH_03645
   Rhea 18657

51. aldehyde dehydrogenase (propanal, NADP)
   H2O + NADP(3-) + propanal -> 2 hydron + NADPH(4-) + propionate  (cytosol)
   Genes: IHCJIIMH_03605 or IHCJIIMH_04195 or IHCJIIMH_02918
   Rhea 27918

52. 3-keto-L-gulonate 6-phosphate decarboxylase, EC 4.1.1.85
   3-dehydro-L-gulonate 6-phosphate + hydron -> CO2 + L-xylulose 5-phosphate(2-)  (cytosol)
   Genes: IHCJIIMH_04127 or IHCJIIMH_03613
   Rhea 14353

53. L-xylulose 5-phosphate 3-epimerase, EC 5.-.-.-, 5.1.3.22
   L-xylulose 5-phosphate(2-) -> L-ribulose 5-phosphate(2-)  (cytosol)
   Genes: IHCJIIMH_04128 or IHCJIIMH_03612
   Rhea 18497

54. L-ribulose-phosphate 4-epimerase, EC 5.1.3.4
   L-ribulose 5-phosphate(2-) <-> D-xylulose 5-phosphate(2-)  (cytosol)
   Genes: IHCJIIMH_00058 or IHCJIIMH_04129 or IHCJIIMH_03611
   Rhea 22368

55. 2,3 dioxo-L-gulonate reductase, EC 1.1.1.130
   2,3-diketogulonate + hydron + NADH(2-) -> 3-dehydro-L-gulonate + NAD(1-)  (cytosol)
   Genes: IHCJIIMH_03619
   Rhea 21924

56. 3-keto-L-gulonate kinase, EC 2.7.1.53
   3-dehydro-L-gulonate + ATP(4-) -> 3-dehydro-L-gulonate 6-phosphate + ADP(3-) + hydron  (cytosol)
   Genes: IHCJIIMH_03614
   Rhea 28222

57. 2,5-diketo-D-gluconate reductase
   2,5-didehydro-D-gluconate + hydron + NADPH(4-) -> 2-dehydro-L-idonate + NADP(3-)  (cytosol)
   Genes: IHCJIIMH_02919 or IHCJIIMH_00202
   Rhea 35111

58. 2-Dehydro-L-gulonate reductase to gluconate (NADH)
   2-dehydro-L-idonate + hydron + NADH(2-) -> D-gluconate + NAD(1-)  (cytosol)
   Genes: IHCJIIMH_03645

59. 5-keto-D-gluconate 5-reductase
   D-gluconate + NAD(1-) <-> 5-dehydro-D-gluconate + hydron + NADH(2-)  (cytosol)
   Genes: IHCJIIMH_02773 or IHCJIIMH_04192
   Rhea 23940

60. 5-dehydro-D-gluconate reductase, EC 1.1.1, 1.1.1.69
   5-dehydro-D-gluconate + hydron + NADPH(4-) -> D-gluconate + NADP(3-)  (cytosol)
   Genes: IHCJIIMH_04192
   Rhea 23936

61. oxepin-CoA hydrolase/ 3-oxo-5,6-dehydrosuberyl-CoA semialdehyde dehydrogenase (NADP+)
   2-oxepin-2(3H)-ylideneacetyl-CoA(4-) + 2 H2O + NADP(3-) -> 3-oxo-5,6-dehydrosuberyl-CoA(5-) + 2 hydron + NADPH(4-)  (cytosol)
   Genes: IHCJIIMH_01309
   Rhea 34875

62. 3-oxo-5,6-dehydrosuberyl-CoA thiolase, EC 2.3.1.223
   3-oxo-5,6-dehydrosuberyl-CoA(5-) + coenzyme A(4-) -> 2,3-didehydroadipoyl-CoA(5-) + acetyl-CoA(4-)  (cytosol)
   Genes: IHCJIIMH_01319 and IHCJIIMH_01316
   Rhea 34799

63. 2,3-dehydroadipyl-CoA hydratase, EC 4.2.1.17
   2,3-didehydroadipoyl-CoA(5-) + H2O <-> (3S)-hydroxyadipyl-CoA(5-)  (cytosol)
   Genes: IHCJIIMH_01315

64. 3-hydroxyadipyl-CoA dehydrogenase (NAD+), EC 1.1.1.157, 1.1.1.35
   (3S)-hydroxyadipyl-CoA(5-) + NAD(1-) <-> hydron + NADH(2-) + 3-oxoadipyl-CoA(5-)  (cytosol)
   Genes: IHCJIIMH_01317
   Rhea 34851

65. Hydroxypyruvate reductase (NADH), EC 1.1.1.26, 1.1.1.29, 1.1.1.81
   hydron + 3-hydroxypyruvate + NADH(2-) -> D-glycerate + NAD(1-)  (cytosol)
   Genes: IHCJIIMH_00941 or IHCJIIMH_03645
   Rhea 17905

66. ureidoglycolate dehydrogenase, EC 1.1.1.154, 1.1.1.350
   NAD(1-) + (-)-ureidoglycolate -> hydron + NADH(2-) + oxalurate  (cytosol)
   Genes: IHCJIIMH_00422
   Rhea 15329

67. Phenylpropanoate Dioxygenase, EC 1.14.12.19
   hydron + NADH(2-) + dioxygen + 3-phenylpropionate -> 3-(cis-5,6-dihydroxycyclohexa-1,3-dienyl)propanoate + NAD(1-)  (cytosol)
   Genes: IHCJIIMH_02478 and IHCJIIMH_02474 and IHCJIIMH_02476 and IHCJIIMH_02475
   Rhea 20357

68. malate decarboxylating oxidoreductase (decarboxylating), EC 1.1.1.83
   (R)-malate(2-) + NAD(1-) -> CO2 + NADH(2-) + pyruvate  (cytosol)
   Genes: IHCJIIMH_01727
   Rhea 18365

69. 2,5-diketo-D-gluconate reductase (NADH)
   2,5-didehydro-D-gluconate + hydron + NADH(2-) -> 5-dehydro-D-gluconate + NAD(1-)  (cytosol)
   Genes: IHCJIIMH_03645
   Rhea 30103

70. L-galactonate oxidoreductase, EC 1.1.1.
   L-galactonate + NAD(1-) -> hydron + NADH(2-) + D-tagaturonate  (cytosol)
   Genes: IHCJIIMH_04289
   Rhea 30183

71. Methylmalonyl-CoA decarboxylase, EC 4.1.1.41, 4.1.1.9
   hydron + (S)-methylmalonyl-CoA(5-) -> CO2 + propionyl-CoA(4-)  (cytosol)
   Genes: IHCJIIMH_02849
   Rhea 61340

72. Propanoyl-CoA: succinate CoA-transferase, EC 2.8.3.1
   propionyl-CoA(4-) + succinate(2-) -> propionate + succinyl-CoA(5-)  (cytosol)
   Genes: IHCJIIMH_02850
   Rhea 28010

73. acetate-CoA ligase (ADP-forming), EC 6.2.1.13
   ATP(4-) + coenzyme A(4-) + propionate -> ADP(3-) + phosphate + propionyl-CoA(4-)  (cytosol)
   Genes: IHCJIIMH_03991
   Rhea 29843

74. Phosphate acetyltransferase, EC 2.3.1.222, 2.3.1.8
   phosphate + propionyl-CoA(4-) -> coenzyme A(4-) + propanoyl phosphate(2-)  (cytosol)
   Genes: IHCJIIMH_02229
   Rhea 28046

75. phenylacetate-CoA ligase, EC 6.2.1.30
   ATP(4-) + coenzyme A(4-) + phenylacetate -> adenosine 5'-monophosphate(2-) + phenylacetyl-CoA(4-) + diphosphate(3-)  (cytosol)
   Genes: IHCJIIMH_01320
   Rhea 20956

76. phenylacetyl-CoA thioesterase
   H2O + phenylacetyl-CoA(4-) -> coenzyme A(4-) + hydron + phenylacetate  (cytosol)
   Genes: IHCJIIMH_01318
   Rhea 70427

77. maltose O-acetyltransferase, EC 2.3.1.79
   acetyl-CoA(4-) + maltose <-> 1-O-acetylmaltose + coenzyme A(4-)  (cytosol)
   Genes: IHCJIIMH_00366
   Rhea 10456

78. D-glucose O-acetyltransferase, EC 2.3.1.79
   acetyl-CoA(4-) + D-glucopyranose <-> 6-O-acetyl-beta-D-glucose + coenzyme A(4-)  (cytosol)
   Genes: IHCJIIMH_00366

79. 2-Oxobutanoate formate lyase, EC 2.3.1, 2.3.1.54
   2-oxobutanoate + coenzyme A(4-) -> formate + propionyl-CoA(4-)  (cytosol)
   Genes: (IHCJIIMH_00810 and IHCJIIMH_00811 and IHCJIIMH_02515) or (IHCJIIMH_00810 and IHCJIIMH_00811) or (IHCJIIMH_00810 and IHCJIIMH_03017)
   Rhea 28054

80. Formyl-CoA Transferase, EC 2.8.3.16
   formyl-CoA(4-) + oxalate(2-) <-> formate + oxalyl-CoA(5-)  (cytosol)
   Genes: IHCJIIMH_02306
   Rhea 16545

81. Oxalyl-CoA decarboxylase, EC 4.1.1.8
   hydron + oxalyl-CoA(5-) -> CO2 + formyl-CoA(4-)  (cytosol)
   Genes: IHCJIIMH_02305
   Rhea 19333

82. acrylyl-CoA reductase, EC 1.3.1.-, 1.3.1.84
   NADP(3-) + propionyl-CoA(4-) <-> hydron + NADPH(4-) + acryloyl-CoA(4-)  (cytosol)
   Genes: IHCJIIMH_03154
   Rhea 26454

83. aldehyde dehydrogenase (phenylacetaldehyde, NAD), EC 1.2.1.39, 1.2.1.5
   H2O + NAD(1-) + phenylacetaldehyde <-> 2 hydron + NADH(2-) + phenylacetate  (cytosol)
   Genes: IHCJIIMH_01307
   Rhea 21392

84. 2-Dehydro-L-gulonate reductase to gluconate (NADPH)
   2-dehydro-L-idonate + hydron + NADPH(4-) -> D-gluconate + NADP(3-)  (cytosol)
   Genes: IHCJIIMH_03645

85. 1,3-propanediol dehydrogenase
   3-hydroxypropanal + hydron + NADPH(4-) <-> propane-1,3-diol + NADP(3-)  (cytosol)
   Genes: IHCJIIMH_02918
   Rhea 35599

86. NADPH-dependent curcumin reductase
   curcumin + hydron + NADPH(4-) -> dihydrocurcumin + NADP(3-)  (cytosol)
   Genes: IHCJIIMH_01372
   Rhea 34819

87. NADPH-dependent dihydrocurcumin reductase
   dihydrocurcumin + hydron + NADPH(4-) -> NADP(3-) + tetrahydrocurcumin  (cytosol)
   Genes: IHCJIIMH_01372
   Rhea 34811

88. 3-sulfolactaldehyde reductase
   hydron + NADH(2-) + 3-sulfolactaldehyde(1-) -> 3-sulfopropanediol(1-) + NAD(1-)  (cytosol)
   Genes: IHCJIIMH_03309

89. 7-?-hydroxysteroid dehydrogenase
   Cholate c + NAD(1-) -> 3alpha,12alpha-dihydroxy-7-oxo-5beta-cholanate + hydron + NADH(2-)  (cytosol)
   Genes: IHCJIIMH_01545
   Rhea 19409

90. myo-Inositol:oxygen oxidoreductase, EC 1.13.99.1
   myo-inositol + dioxygen <-> D-glucopyranuronate + H2O + hydron  (cytosol)
   Genes: IHCJIIMH_03713
   Rhea 23696

91. ring 1,2-phenylacetyl-CoA epoxidase (NADPH)
   hydron + NADPH(4-) + dioxygen + phenylacetyl-CoA(4-) -> H2O + NADP(3-) + 2-(1,2-epoxy-1,2-dihydrophenyl)acetyl-CoA(4-)  (cytosol)
   Genes: IHCJIIMH_01313 and IHCJIIMH_01310 and IHCJIIMH_01314 and IHCJIIMH_01311 and IHCJIIMH_01312
   Rhea 32171

92. ring 1,2-epoxyphenylacetyl-CoA isomerase (oxepin-CoA forming)
   2-(1,2-epoxy-1,2-dihydrophenyl)acetyl-CoA(4-) <-> 2-oxepin-2(3H)-ylideneacetyl-CoA(4-)  (cytosol)
   Genes: IHCJIIMH_01316
   Rhea 31843

93. 3-(3-hydroxy-phenyl)propionate hydroxylase, EC 1.14.13.127
   3-(3-hydroxyphenyl)propanoate + hydron + NADH(2-) + dioxygen -> 3-(2,3-dihydroxyphenyl)propanoate + H2O + NAD(1-)  (cytosol)
   Genes: GAP
   Rhea 24785

94. 3-Hydroxypropanal Dehydrogenase
   3-hydroxypropanal + H2O + NAD(1-) -> 3-hydroxypropionate + 2 hydron + NADH(2-)  (cytosol)
   Genes: IHCJIIMH_01250
   Rhea 59432

95. 3-hydroxycinnamate hydroxylase, EC 1.14.13.127
   trans-3-coumarate + hydron + NADH(2-) + dioxygen -> trans-caffeate + H2O + NAD(1-)  (cytosol)
   Genes: GAP

96. Propane-1,2-diol:NADP+ 1-oxidoreductase, EC 1.1.1
   hydron + (R)-lactaldehyde + NADPH(4-) -> (R)-propane-1,2-diol + NADP(3-)  (cytosol)
   Genes: GAP

97. lacaldehyde reductase (S-propane-1,2-diol forming)
   hydron + (S)-lactaldehyde + NADPH(4-) -> (S)-propane-1,2-diol + NADP(3-)  (cytosol)
   Genes: GAP

98. 2-methylcitrate synthase, EC 2.3.3.5
   H2O + oxaloacetate(2-) + propionyl-CoA(4-) -> 2-methylcitrate(3-) + coenzyme A(4-) + hydron  (cytosol)
   Genes: GAP
   Rhea 57492

99. 2-methylcitrate dehydratase, EC 4.2.1.79
   2-methylcitrate(3-) -> (Z)-but-2-ene-1,2,3-tricarboxylate + H2O  (cytosol)
   Genes: GAP
   Rhea 57496

100. 2-methylisocitrate dehydratase, EC 4.2.1.99
   (Z)-but-2-ene-1,2,3-tricarboxylate + H2O <-> (2S,3R)-3-hydroxybutane-1,2,3-tricarboxylate  (cytosol)
   Genes: IHCJIIMH_00112
   Rhea 17941

101. methylisocitrate lyase, EC 4.1.3.30
   (2S,3R)-3-hydroxybutane-1,2,3-tricarboxylate <-> pyruvate + succinate(2-)  (cytosol)
   Genes: GAP
   Rhea 16809

102. 2-dehydro-3-deoxy-6-phosphogalactonate aldolase, EC 4.1.2.21, 4.1.2.55
   6-phosphonato-2-dehydro-3-deoxy-D-galactate(3-) <-> glyceraldehyde 3-phosphate(2-) + pyruvate  (cytosol)
   Genes: IHCJIIMH_03496

103. Glyceraldehyde-3-phosphate phosphatase
   glyceraldehyde 3-phosphate(2-) + H2O -> D-glyceraldehyde + phosphate  (cytosol)
   Genes: IHCJIIMH_01655

104. 2-dehydro-3-deoxy-D-arabinonate Aldolase
   2-dehydro-3-deoxy-D-arabinonate <-> (Z)-1,2-ethenediol + pyruvate  (cytosol)
   Genes: IHCJIIMH_04225

105. 2-keto-3-deoxy-L-rhamnonate aldolase
   2-dehydro-3-deoxy-L-rhamnonate <-> (S)-lactaldehyde + pyruvate  (cytosol)
   Genes: IHCJIIMH_02173
   Rhea 25784

106. Methylmalonyl-CoA mutase
   succinyl-CoA(5-) -> (S)-methylmalonyl-CoA(5-)  (cytosol)
   Genes: IHCJIIMH_02847

107. glucuronate isomerase (D-galacturonate), EC 5.3.1.12
   aldehydo-D-galacturonate <-> D-tagaturonate  (cytosol)
   Genes: IHCJIIMH_02997
   Rhea 27702

108. acetyl-CoA:acetoacetyl-CoA transferase, EC 2.8.3.8, 2.8.3.9
   acetoacetate + acetyl-CoA(4-) -> acetoacetyl-CoA(4-) + acetate  (cytosol)
   Genes: (IHCJIIMH_02149 and IHCJIIMH_02148) or IHCJIIMH_01622
   Rhea 27806

109. Acetyl-CoA:hexanoate-CoA transferase, EC 2.8.3.8
   acetyl-CoA(4-) + hexanoate -> acetate + hexanoyl-CoA(4-)  (cytosol)
   Genes: IHCJIIMH_02149 and IHCJIIMH_02148

110. 2-hydroxy-6-ketonona-2,4-dienedioic acid hydrolase, EC 3.7.1.14
   H2O + 2-hydroxy-6-oxonona-2,4-dienedioate -> hydron + 2-oxopent-4-enoate + succinate(2-)  (cytosol)
   Genes: GAP

111. 2-oxopent-4-enoate hydratase, EC 4.2.1.80
   H2O + 2-oxopent-4-enoate -> (S)-4-hydroxy-2-oxopentanoate  (cytosol)
   Genes: GAP

112. 4-hydroxy-2-oxopentanoate aldolase, EC 4.1.2, 4.1.2.n4, 4.1.3.39
   (S)-4-hydroxy-2-oxopentanoate -> acetaldehyde + pyruvate  (cytosol)
   Genes: IHCJIIMH_00261
   Rhea 22624

113. 2-hydroxy-6-ketononotrienedioate hydrolase, EC 3.7.1.14
   H2O + 2-hydroxy-6-oxonona-2,4,7-trienedioate -> fumarate(2-) + hydron + 2-oxopent-4-enoate  (cytosol)
   Genes: GAP

114. trehalose-6-phosphate hydrolase, EC 3.2.1.122, 3.2.1.93
   H2O + alpha,alpha-trehalose 6-phosphate(2-) -> D-glucopyranose 6-phosphate(2-) + D-glucopyranose  (cytosol)
   Genes: IHCJIIMH_04168
   Rhea 23008

115. Fructoselysine phosphate deglycase
   fructoselysine 6-phosphate(1-) + H2O <-> D-glucopyranose 6-phosphate(2-) + L-lysinium(1+)  (cytosol)
   Genes: IHCJIIMH_03830
   Rhea 28382

116. trehalose-phosphatase, EC 3.1.3.12
   H2O + alpha,alpha-trehalose 6-phosphate(2-) -> phosphate + alpha,alpha-trehalose  (cytosol)
   Genes: IHCJIIMH_01825
   Rhea 23420

117. alpha,alpha-trehalase, EC 3.2.1.28
   H2O + alpha,alpha-trehalose -> 2 D-glucopyranose  (cytosol)
   Genes: IHCJIIMH_03680

118. UDPglucose 4-epimerase, EC 5.1.3.2
   UDP-alpha-D-glucose(2-) <-> UDP-alpha-D-galactose(2-)  (cytosol)
   Genes: IHCJIIMH_00667
   Rhea 22168

119. hexokinase (D-mannose:ATP), EC 2.7.1.1, 2.7.1.7
   ATP(4-) + D-mannopyranose -> ADP(3-) + hydron + alpha-D-mannose 6-phosphate(2-)  (cytosol)

120. phosphomannomutase, EC 5.4.2.8
   alpha-D-mannose 1-phosphate(2-) <-> alpha-D-mannose 6-phosphate(2-)  (cytosol)
   Genes: IHCJIIMH_01972

121. mannose 6-phosphate phosphatase
   H2O + alpha-D-mannose 6-phosphate(2-) -> D-mannopyranose + phosphate  (cytosol)
   Genes: IHCJIIMH_00730 or IHCJIIMH_01655 or IHCJIIMH_03492 or IHCJIIMH_03364

122. L-ribulokinase (L-ribulose), EC 2.7.1.16
   ATP(4-) + L-ribulose -> ADP(3-) + hydron + L-ribulose 5-phosphate(2-)  (cytosol)
   Genes: IHCJIIMH_00060
   Rhea 22072

123. 2-dehydro-3-deoxygluconokinase, EC 2.7.1.178, 2.7.1.45
   2-dehydro-3-deoxy-D-gluconate + ATP(4-) -> 2-dehydro-3-deoxy-6-phosphonato-D-gluconate(3-) + ADP(3-) + hydron  (cytosol)
   Genes: IHCJIIMH_03673
   Rhea 14797

124. fructose-1-phosphate kinase, EC 2.7.1.56
   ATP(4-) + beta-D-fructofuranose 1-phosphate(2-) -> ADP(3-) + beta-D-fructofuranose 1,6-bisphosphate(4-) + hydron  (cytosol)
   Genes: IHCJIIMH_02094
   Rhea 14213

125. L-fuculokinase, EC 2.7.1.51
   ATP(4-) + L-fuculose -> ADP(3-) + L-fuculose 1-phosphate(2-) + hydron  (cytosol)
   Genes: IHCJIIMH_02733
   Rhea 12376

126. N-acetyl-D-mannosamine kinase, EC 2.7.1.60
   N-acetyl-D-mannosamine + ATP(4-) -> N-acetyl-D-mannopyranosamine 6-phosphate(2-) + ADP(3-) + hydron  (cytosol)
   Genes: IHCJIIMH_03124

127. N-acetylmannosamine 6-phosphate epimerase, EC 5.1.3.9
   N-acetyl-D-mannopyranosamine 6-phosphate(2-) <-> N-acetyl-D-glucosamine 6-phosphate(2-)  (cytosol)
   Genes: IHCJIIMH_03125

128. N-acetylglucosamine-6-phosphate deacetylase, EC 3.5.1.25
   N-acetyl-D-glucosamine 6-phosphate(2-) + H2O -> acetate + alpha-D-glucosamine 6-phosphate(1-)  (cytosol)
   Genes: IHCJIIMH_00583

129. glucosamine-6-phosphate deaminase, EC 3.5.99.6
   alpha-D-glucosamine 6-phosphate(1-) + H2O -> beta-D-fructofuranose 6-phosphate(2-) + ammonium  (cytosol)
   Genes: IHCJIIMH_00584
   Rhea 12172

130. 2-dehydro-3-deoxygalactonokinase, EC 2.7.1.178, 2.7.1.58
   2-dehydro-3-deoxy-D-galactonate + ATP(4-) -> 6-phosphonato-2-dehydro-3-deoxy-D-galactate(3-) + ADP(3-) + hydron  (cytosol)
   Genes: IHCJIIMH_03495
   Rhea 16525

131. Fructoselysine Kinase
   ATP(4-) + fructosyllysine(1+) -> ADP(3-) + fructoselysine 6-phosphate(1-) + hydron  (cytosol)
   Genes: IHCJIIMH_03828
   Rhea 28378

132. ribose 1-phosphokinase
   ATP(4-) + alpha-D-ribose 1-phosphate(2-) -> ADP(3-) + hydron + alpha-D-ribose 1,5-bisphosphate(4-)  (cytosol)
   Rhea 29775

133. ribose-1,5-bisphosphokinase, EC 2.7.4.23
   ATP(4-) + alpha-D-ribose 1,5-bisphosphate(4-) -> ADP(3-) + 5-O-phosphonato-alpha-D-ribofuranosyl diphosphate(5-)  (cytosol)
   Genes: IHCJIIMH_04018
   Rhea 20109

134. Allose kinase, EC 2.7.1.55
   aldehydo-D-allose + ATP(4-) -> ADP(3-) + D-allose 6-phosphate(2-) + hydron  (cytosol)
   Genes: IHCJIIMH_04008
   Rhea 14805

135. Allose 6-phosphate isomerase, EC 5.3.1.6
   D-allose 6-phosphate(2-) <-> D-psicose 6-phosphate(2-)  (cytosol)
   Genes: IHCJIIMH_04014
   Rhea 28430

136. rhamnulokinase, EC 2.7.1.5
   ATP(4-) + L-rhamnulose -> ADP(3-) + hydron + L-rhamnulose 1-phosphate(2-)  (cytosol)
   Genes: IHCJIIMH_03284
   Rhea 20117

137. L-xylulokinase, EC 2.7.1.53
   ATP(4-) + L-xylulose -> ADP(3-) + hydron + L-xylulose 5-phosphate(2-)  (cytosol)
   Genes: IHCJIIMH_00060 or IHCJIIMH_03614
   Rhea 18869

138. 6-deoxy-6-sulfofructose kinase
   ATP(4-) + 6-deoxy-6-sulfo-D-fructofuranose(1-) -> ADP(3-) + hydron + 6-deoxy-6-sulfo-D-fructofuranose 1-phosphate(3-)  (cytosol)
   Genes: IHCJIIMH_03308
   Rhea 40443

139. 6-deoxy-6-sulfofructose-1-phosphate aldolase
   6-deoxy-6-sulfo-D-fructofuranose 1-phosphate(3-) -> glycerone phosphate(2-) + 3-sulfolactaldehyde(1-)  (cytosol)
   Genes: IHCJIIMH_03310

140. ?-D-ribose 1-methylphosphonate 5-triphosphate synthase
   ATP(4-) + methylphosphonate(1-) -> adenine + alpha-D-ribose 1-methylphosphonate 5-triphosphate(5-)  (cytosol)
   Genes: IHCJIIMH_04020 and IHCJIIMH_04024 and IHCJIIMH_04023 and IHCJIIMH_04025
   Rhea 34679

141. RPnTP hydrolase
   H2O + alpha-D-ribose 1-methylphosphonate 5-triphosphate(5-) -> hydron + diphosphate(3-) + alpha-D-ribose 1-methylphosphonate 5-phosphate(3-)  (cytosol)
   Genes: IHCJIIMH_04019
   Rhea 34683

142. carbon-phosphorous lyase
   alpha-D-ribose 1-methylphosphonate 5-phosphate(3-) -> methane + 5-phosphonato-alpha-D-ribose cyclic-1,2-phosphate(3-)  (cytosol)
   Genes: IHCJIIMH_04022

143. 5-phospho-?-D-ribosyl 1,2-cyclic phosphate phosphodiesterase
   H2O + 5-phosphonato-alpha-D-ribose cyclic-1,2-phosphate(3-) -> hydron + alpha-D-ribose 1,5-bisphosphate(4-)  (cytosol)
   Genes: IHCJIIMH_04016
   Rhea 34795

144. arabinose-5-phosphate isomerase, EC 5.3.1.13
   D-ribulose 5-phosphate(2-) <-> aldehydo-D-arabinose 5-phosphate(2-)  (cytosol)
   Genes: IHCJIIMH_03098 or IHCJIIMH_02637
   Rhea 23104

145. L-rhamnose isomerase, EC 5.3.1.14
   L-rhamnopyranose <-> L-rhamnulose  (cytosol)
   Genes: IHCJIIMH_03285
   Rhea 23160

146. L(+)-tartrate dehydratase, EC 4.2.1.32
   L-tartrate(2-) -> H2O + oxaloacetate(2-)  (cytosol)
   Genes: IHCJIIMH_02967 and IHCJIIMH_02966
   Rhea 15413

147. D-mannonate hydrolyase, EC 4.2.1.8
   D-mannonate -> 2-dehydro-3-deoxy-D-gluconate + H2O  (cytosol)
   Genes: IHCJIIMH_04251
   Rhea 20097

148. altronate hydrolase, EC 4.2.1.7
   D-altronate -> 2-dehydro-3-deoxy-D-gluconate + H2O  (cytosol)
   Genes: IHCJIIMH_02996
   Rhea 15957

149. xylose isomerase, EC 5.3.1.5
   D-xylopyranose <-> D-xylulose  (cytosol)
   Genes: IHCJIIMH_03631

150. Phosphoglycolate phosphatase, EC 3.1.3.18
   2-phosphonatoglycolate(3-) + H2O -> glycolate + phosphate  (cytosol)
   Genes: IHCJIIMH_03817
   Rhea 14369

151. Glycolate oxidase
   glycolate + ubiquinone-8 -> glyoxylate + ubiquinol-8  (cytosol)
   Genes: IHCJIIMH_02906 and IHCJIIMH_02905 and IHCJIIMH_02904

152. Glycolate oxidase
   glycolate + menaquinone-8 -> glyoxylate + menaquinol-8  (cytosol)
   Genes: IHCJIIMH_02906 and IHCJIIMH_02905 and IHCJIIMH_02904

153. Glycolate oxidase
   2-demethylmenaquinone-8 + glycolate -> 2-demethylmenaquinol-8 + glyoxylate  (cytosol)
   Genes: IHCJIIMH_02906 and IHCJIIMH_02905 and IHCJIIMH_02904

154. adenosine hydrolase, EC 3.2.2.1, 3.2.2.7, 3.2.2.8
   adenosine + H2O -> adenine + D-ribofuranose  (cytosol)
   Genes: IHCJIIMH_00027
   Rhea 18669

155. L-arabinose isomerase, EC 5.3.1.4, 5.3.1.5
   aldehydo-L-arabinose <-> L-ribulose  (cytosol)
   Genes: IHCJIIMH_00059

156. L-fucose isomerase, EC 5.3.1.3
   alpha-L-fucose <-> L-fuculose  (cytosol)
   Genes: IHCJIIMH_02732

157. 2-O-alpha-mannosyl-6-phosphate-D-glycerate hydrolase, EC 3.2.1.170
   H2O + 2-O-(6-phospho-alpha-D-mannosyl)-D-glycerate -> D-glycerate + alpha-D-mannose 6-phosphate(2-)  (cytosol)
   Genes: IHCJIIMH_00639
   Rhea 27866

158. N-acetylmuramate 6-phosphate hydrolase, EC 4.2.1.126
   N-acetyl-beta-muramate 6-phosphate + H2O -> N-acetyl-D-glucosamine 6-phosphate(2-) + (R)-lactate  (cytosol)
   Genes: IHCJIIMH_02361

159. Cytidine hydrolase, EC 3.2.2.3, 3.2.2.8
   cytidine + H2O -> cytosine + D-ribofuranose  (cytosol)
   Genes: IHCJIIMH_02088 or IHCJIIMH_00561 or IHCJIIMH_00027
   Rhea 27958

160. Taurine dioxygenase, EC 1.14.11.17
   2-oxoglutarate(2-) + dioxygen + taurine -> ammonioacetaldehyde + CO2 + hydron + sulfite + succinate(2-)  (cytosol)
   Genes: IHCJIIMH_00277

161. phosphopentomutase 2 (deoxyribose), EC 5.4.2.7
   2-deoxy-alpha-D-ribose 1-phosphate(2-) <-> 2-deoxy-D-ribofuranose 5-phosphate(2-)  (cytosol)
   Genes: IHCJIIMH_04316
   Rhea 27658

162. deoxyribose-phosphate aldolase, EC 4.1.2.4
   2-deoxy-D-ribofuranose 5-phosphate(2-) -> acetaldehyde + glyceraldehyde 3-phosphate(2-)  (cytosol)
   Genes: IHCJIIMH_04314

163. N-Acetylneuraminate lyase, EC 4.1.3.3
   N-acetyl-beta-neuraminate -> N-acetyl-D-mannosamine + pyruvate  (cytosol)
   Genes: IHCJIIMH_03127

164. glucarate dehydratase, EC 4.2.1.40
   D-glucarate(2-) -> 5-dehydro-4-deoxy-D-glucarate(2-) + H2O  (cytosol)
   Genes: IHCJIIMH_02718 or IHCJIIMH_02717
   Rhea 14573

165. 5-dehydro-4-deoxyglucarate aldolase, EC 4.1.2.20
   5-dehydro-4-deoxy-D-glucarate(2-) -> 2-hydroxy-3-oxopropanoate + pyruvate  (cytosol)
   Genes: IHCJIIMH_03027
   Rhea 27726

166. hydroxypyruvate isomerase, EC 5.3.1.22
   3-hydroxypyruvate <-> 2-hydroxy-3-oxopropanoate  (cytosol)
   Genes: IHCJIIMH_00414
   Rhea 11952

167. Arbutin 6-phosphate glucohydrolase, EC 3.2.1.86
   arbutin 6-phosphate(2-) + H2O -> D-glucopyranose 6-phosphate(2-) + hydroquinone  (cytosol)
   Genes: IHCJIIMH_02832 or IHCJIIMH_03467 or IHCJIIMH_02645

168. Phytase (periplasm)
   6 H2O + myo-inositol hexakisphosphate(12-) -> myo-inositol + 6 phosphate  (periplasm)
   Genes: IHCJIIMH_00889

169. alpha,alpha-trehalase (periplasm), EC 3.2.1.28
   H2O + alpha,alpha-trehalose -> 2 D-glucopyranose  (periplasm)
   Genes: IHCJIIMH_01137

170. Lyxose isomerase, EC 5.3.1.-
   L-lyxopyranose -> L-xylulose  (cytosol)
   Genes: IHCJIIMH_03285
   Rhea 28058

171. aldose-1-epimerase, EC 5.1.3.3
   beta-D-galactose -> alpha-D-galactose  (periplasm)
   Genes: IHCJIIMH_00664
   Rhea 28675

172. UDPgalactose pyrophosphohydrolase, EC 3.6.1.45
   H2O + UDP-alpha-D-galactose(2-) -> alpha-D-galactose 1-phosphate(2-) + 2 hydron + uridine 5'-monophosphate(2-)  (periplasm)
   Genes: IHCJIIMH_00387

173. D-galactose 1-phosphatase, EC 3.1.3.94
   alpha-D-galactose 1-phosphate(2-) + H2O -> alpha-D-galactose + phosphate  (periplasm)
   Genes: IHCJIIMH_00911

174. UDP-N-acetyl-D-glucosamine pyrophosphohydrolase (periplasm), EC 3.6.1.45
   H2O + UDP-N-acetyl-alpha-D-glucosamine(2-) -> N-acetyl-alpha-D-glucosamine 1-phosphate(2-) + 2 hydron + uridine 5'-monophosphate(2-)  (periplasm)
   Genes: IHCJIIMH_00387
   Rhea 29547

175. N-acetyl-D-glucosamine 1-phosphatase (periplasm), EC 3.1.3.10
   N-acetyl-alpha-D-glucosamine 1-phosphate(2-) + H2O -> N-acetyl-D-glucosamine + phosphate  (periplasm)

176. UDP-N-acetyl-D-galactosamine pyrophosphohydrolase (periplasm), EC 3.6.1.45
   H2O + UDP-N-acetyl-alpha-D-galactosamine(2-) -> N-acetyl-alpha-D-galactosamine 1-phosphate(2-) + 2 hydron + uridine 5'-monophosphate(2-)  (periplasm)
   Genes: IHCJIIMH_00387
   Rhea 29851

177. N-acetyl-D-galactosamine 1-phosphatase (periplasm), EC 3.1.3.10
   N-acetyl-alpha-D-galactosamine 1-phosphate(2-) + H2O -> N-acetyl-alpha-D-galactosamine + phosphate  (periplasm)

178. UDP-D-glucuronate pyrophosphohydrolase (periplasm)
   H2O + UDP-alpha-D-glucuronate(3-) -> 1-phosphonato-alpha-D-glucuronate(3-) + 2 hydron + uridine 5'-monophosphate(2-)  (periplasm)
   Genes: IHCJIIMH_00387
   Rhea 29559

179. Glucuronate 1-phosphate phosphatase (periplasm)
   1-phosphonato-alpha-D-glucuronate(3-) + H2O -> D-glucopyranuronate + phosphate  (periplasm)

180. b-galactosidase, EC 3.2.1.108, 3.2.1.23
   H2O + lactose -> alpha-D-galactose + D-glucopyranose  (periplasm)
   Genes: IHCJIIMH_02059

181. L-fucose isomerase, EC 5.3.1.3
   D-arabinopyranose <-> D-ribulose  (cytosol)
   Genes: IHCJIIMH_02732
   Rhea 13849

182. ribose 5-phosphate phosphatase
   H2O + D-ribofuranose 5-phosphate(2-) -> phosphate + D-ribofuranose  (periplasm)
   Genes: IHCJIIMH_03977 or IHCJIIMH_00292
   Rhea 29471

183. Uridine hydrolase, EC 3.2.2.3
   H2O + uridine -> D-ribofuranose + uracil  (cytosol)
   Genes: IHCJIIMH_02088 or IHCJIIMH_00561 or IHCJIIMH_00027
   Rhea 15577

184. galactarate dehydratase, EC 4.2.1.42
   galactarate(2-) -> 5-dehydro-4-deoxy-D-glucarate(2-) + H2O  (cytosol)
   Genes: IHCJIIMH_03029
   Rhea 16005

185. glycerol 2-phosphate phosphatase (periplasmic), EC 3.1.3.19
   glycerol 2-phosphate(2-) + H2O -> glycerol + phosphate  (periplasm)
   Genes: IHCJIIMH_03977 or IHCJIIMH_00292
   Rhea 13105

186. UDPglucose pyrophosphohydrolase, EC 3.6.1.45, 3.6.1.8, 3.6.1.9
   H2O + UDP-alpha-D-glucose(2-) -> D-glucopyranose 1-phosphate(2-) + 2 hydron + uridine 5'-monophosphate(2-)  (periplasm)
   Genes: IHCJIIMH_00387

187. galactonate dehydratase, EC 4.2.1.140, 4.2.1.6
   D-galactonate -> 2-dehydro-3-deoxy-D-galactonate + H2O  (cytosol)
   Genes: IHCJIIMH_03497
   Rhea 18649

188. 2-deoxyglucose-6-phosphatase, EC 3.1.3.68
   2-deoxy-D-glucopyranose 6-phosphate(2-) + H2O -> 2-deoxy-D-glucopyranose + phosphate  (cytosol)
   Genes: IHCJIIMH_03364 or IHCJIIMH_01655 or IHCJIIMH_02225 or IHCJIIMH_00354
   Rhea 22236

189. 6-phospho-beta-glucosidase
   6-phosphonato-beta-D-glucosyl-(1->4)-D-glucose(2-) + H2O -> D-glucopyranose 6-phosphate(2-) + D-glucopyranose  (cytosol)
   Genes: IHCJIIMH_01662 or IHCJIIMH_02645 or IHCJIIMH_03467
   Rhea 10772

190. D(-)-tartrate dehydratase, EC 4.2.1.81
   D-tartrate(2-) -> H2O + oxaloacetate(2-)  (cytosol)
   Genes: IHCJIIMH_04046
   Rhea 18289

191. fructoselysine 3-epimerase
   psicosyllysine(1+) <-> fructosyllysine(1+)  (cytosol)
   Genes: IHCJIIMH_03829
   Rhea 28390

192. cyclic bis(3->5')diguanylate phosphodiesterase
   c-di-GMP(2-) + H2O -> pGpG(3-) + hydron  (cytosol)
   Genes: IHCJIIMH_02438 or IHCJIIMH_01412 or IHCJIIMH_03674 or IHCJIIMH_01236
   Rhea 24902

193. D-xylonate dehydratase
   D-xylonate <-> 2-dehydro-3-deoxy-D-arabinonate + H2O  (cytosol)
   Genes: IHCJIIMH_04224
   Rhea 19157

194. Phosphogluconate phosphatase
   6-phosphonatooxy-D-gluconate + H2O -> D-gluconate + phosphate  (cytosol)
   Genes: IHCJIIMH_03473 or IHCJIIMH_02618

195. glycerol-2-phosphate phosphatase, EC 3.1.3.19
   glycerol 2-phosphate(2-) + H2O -> glycerol + phosphate  (cytosol)
   Genes: IHCJIIMH_02469
   Rhea 13105

196. 2-hydroxyethyldisulfide reductase
   2,2'-dithiodiethanol + 2 glutathionate(1-) -> glutathione disulfide(2-) + 2 mercaptoethanol  (cytosol)
   Genes: IHCJIIMH_02234

197. phenylhydantoinase
   D-5-phenylhydantoin + H2O -> N-carbamoyl-D-phenylglycine  (cytosol)
   Genes: IHCJIIMH_02804
   Rhea 51664

198. hydroxyphenylacetyl-CoA thioesterase
   3,4-dihydroxyphenylacetyl-CoA(4-) + H2O -> (3,4-dihydroxyphenyl)acetate + coenzyme A(4-) + hydron  (cytosol)
   Genes: IHCJIIMH_01318
   Rhea 70419

199. chito-oligosaccharide mono-deacetylase
   diacetylchitobiose-6'-phosphate(2-) + H2O -> acetate + N'-monoacetylchitobiose-6'-phosphate(1-)  (cytosol)
   Genes: IHCJIIMH_01661
   Rhea 35083

200. monoacetylchitobiose-6-phosphate hydrolase
   H2O + N'-monoacetylchitobiose-6'-phosphate(1-) -> N-acetyl-D-glucosamine 6-phosphate(2-) + 2-ammonio-2-deoxy-D-glucopyranose  (cytosol)
   Genes: IHCJIIMH_01662
   Rhea 35087

201. erythrose-4-phosphate phosphatase
   D-erythrose 4-phosphate(2-) + H2O -> D-erythrose + phosphate  (cytosol)
   Genes: IHCJIIMH_00730 or IHCJIIMH_02225 or IHCJIIMH_02618 or IHCJIIMH_03364 or IHCJIIMH_01655
   Rhea 66376

202. Ribulose-5-Phosphate Phosphatase
   H2O + D-ribulose 5-phosphate(2-) -> phosphate + D-ribulose  (cytosol)
   Genes: IHCJIIMH_02225

203. 3-phosphohydroxypyruvate phosphatase
   3-phosphonatooxypyruvate(3-) + H2O -> 3-hydroxypyruvate + phosphate  (cytosol)
   Genes: IHCJIIMH_01740
   Rhea 35543

204. L-rhamnonate dehydratase
   L-rhamnonate <-> H2O + 2-dehydro-3-deoxy-L-rhamnonate  (cytosol)
   Genes: IHCJIIMH_02175
   Rhea 23080

205. sulfoquinovosidase
   H2O + 3-(alpha-D-6-sulfoquinovosyl)-sn-glycerol(1-) -> glycerol + 6-sulfo-alpha-D-quinovose(1-)  (cytosol)
   Genes: IHCJIIMH_03313
   Rhea 70727

206. sulfoquinovose isomerase
   6-sulfo-alpha-D-quinovose(1-) -> 6-deoxy-6-sulfo-D-fructofuranose(1-)  (cytosol)
   Genes: IHCJIIMH_03311

207. D-fructose 1-phosphate phosphatase
   beta-D-fructofuranose 1-phosphate(2-) + H2O -> beta-D-fructofuranose + phosphate  (cytosol)
   Genes: IHCJIIMH_02618 or IHCJIIMH_02225 or IHCJIIMH_00730 or IHCJIIMH_03492

208. b-galactosidase, EC 3.2.1.108, 3.2.1.23
   H2O + lactose -> alpha-D-galactose + D-glucopyranose  (cytosol)
   Genes: GAP

Genes: IHCJIIMH_01538, IHCJIIMH_00060, IHCJIIMH_03632, IHCJIIMH_03436, IHCJIIMH_03263, IHCJIIMH_04316, IHCJIIMH_03098, IHCJIIMH_02637, IHCJIIMH_02906, IHCJIIMH_02905, IHCJIIMH_02904, IHCJIIMH_00584, IHCJIIMH_03605, IHCJIIMH_02918, IHCJIIMH_02912, IHCJIIMH_00400, IHCJIIMH_04195, IHCJIIMH_03285, IHCJIIMH_00058, IHCJIIMH_04129, IHCJIIMH_03611, IHCJIIMH_02967, IHCJIIMH_02966, IHCJIIMH_03027, IHCJIIMH_00666, IHCJIIMH_04251, IHCJIIMH_02996, IHCJIIMH_02997, IHCJIIMH_03673, IHCJIIMH_03631, IHCJIIMH_01972, IHCJIIMH_00667, IHCJIIMH_04168, IHCJIIMH_00730, IHCJIIMH_00581, IHCJIIMH_02478, IHCJIIMH_02474, IHCJIIMH_02476, IHCJIIMH_02475, IHCJIIMH_02477, IHCJIIMH_00303, IHCJIIMH_02729, IHCJIIMH_01401, IHCJIIMH_01184, IHCJIIMH_03286, IHCJIIMH_02634, IHCJIIMH_02014, IHCJIIMH_02149, IHCJIIMH_02148, IHCJIIMH_01622, IHCJIIMH_03033, IHCJIIMH_03038, IHCJIIMH_02020, IHCJIIMH_02021, IHCJIIMH_01465, IHCJIIMH_01443, IHCJIIMH_03817, IHCJIIMH_03645, IHCJIIMH_01140, IHCJIIMH_01138, IHCJIIMH_02349, IHCJIIMH_02348, IHCJIIMH_01139, IHCJIIMH_03496, IHCJIIMH_00027, IHCJIIMH_04193, IHCJIIMH_00941, IHCJIIMH_00583, IHCJIIMH_02618, IHCJIIMH_00595, IHCJIIMH_01267, IHCJIIMH_02094, IHCJIIMH_04127, IHCJIIMH_03613, IHCJIIMH_04128, IHCJIIMH_03612, IHCJIIMH_03619, IHCJIIMH_01825, IHCJIIMH_02919, IHCJIIMH_00202, IHCJIIMH_00059, IHCJIIMH_03593, IHCJIIMH_03584, IHCJIIMH_02732, IHCJIIMH_02733, IHCJIIMH_02668, IHCJIIMH_02730, IHCJIIMH_03991, IHCJIIMH_00261, IHCJIIMH_02850, IHCJIIMH_03241, IHCJIIMH_03124, IHCJIIMH_02229, IHCJIIMH_00639, IHCJIIMH_00422, IHCJIIMH_03125, IHCJIIMH_02361, IHCJIIMH_02088, IHCJIIMH_00561, IHCJIIMH_03019, IHCJIIMH_00277, IHCJIIMH_03127, IHCJIIMH_02718, IHCJIIMH_02717, IHCJIIMH_01337, IHCJIIMH_03495, IHCJIIMH_02832, IHCJIIMH_03467, IHCJIIMH_02645, IHCJIIMH_01320, IHCJIIMH_00889, IHCJIIMH_01824, IHCJIIMH_04314, IHCJIIMH_03680, IHCJIIMH_01137, IHCJIIMH_00366, IHCJIIMH_01727, IHCJIIMH_01248, IHCJIIMH_03828, IHCJIIMH_01250, IHCJIIMH_00664, IHCJIIMH_00387, IHCJIIMH_02059, IHCJIIMH_03977, IHCJIIMH_00292, IHCJIIMH_04018, IHCJIIMH_01247, IHCJIIMH_01655, IHCJIIMH_03492, IHCJIIMH_03364, IHCJIIMH_03614, IHCJIIMH_02225, IHCJIIMH_03830, IHCJIIMH_00911, IHCJIIMH_04014, IHCJIIMH_04008, IHCJIIMH_04009, IHCJIIMH_03284, IHCJIIMH_03029, IHCJIIMH_02849, IHCJIIMH_00665, IHCJIIMH_03497, IHCJIIMH_01251, IHCJIIMH_00414, IHCJIIMH_00354, IHCJIIMH_00112, IHCJIIMH_00810, IHCJIIMH_00811, IHCJIIMH_02515, IHCJIIMH_03017, IHCJIIMH_01662, IHCJIIMH_04046, IHCJIIMH_03829, IHCJIIMH_02305, IHCJIIMH_04289, IHCJIIMH_02438, IHCJIIMH_01412, IHCJIIMH_03674, IHCJIIMH_01236, IHCJIIMH_01316, IHCJIIMH_01309, IHCJIIMH_01315, IHCJIIMH_01307, IHCJIIMH_02847, IHCJIIMH_04224, IHCJIIMH_04225, IHCJIIMH_03473, IHCJIIMH_03311, IHCJIIMH_03310, IHCJIIMH_02469, IHCJIIMH_02234, IHCJIIMH_01545, IHCJIIMH_02804, IHCJIIMH_01318, IHCJIIMH_03154, IHCJIIMH_01661, IHCJIIMH_04192, IHCJIIMH_01372, IHCJIIMH_02173, IHCJIIMH_02773, IHCJIIMH_03308, IHCJIIMH_03309, IHCJIIMH_04022, IHCJIIMH_03713, IHCJIIMH_01740, IHCJIIMH_02175, IHCJIIMH_03313, IHCJIIMH_04020, IHCJIIMH_04024, IHCJIIMH_04023, IHCJIIMH_04025, IHCJIIMH_04019, IHCJIIMH_04016, IHCJIIMH_02306, IHCJIIMH_01313, IHCJIIMH_01310, IHCJIIMH_01314, IHCJIIMH_01311, IHCJIIMH_01312, IHCJIIMH_01319, IHCJIIMH_01317, GAP

Subsystem: Alternate Carbon Metabolism